Biosynthesis of cofactors - Bifidobacterium animalis subsp. lactis Bl-04
KEGG pathway blc01240
Organism: Bifidobacterium animalis subsp. lactis Bl-04 (Prokaryotes > Bacteria > Actinomycetota > Bifidobacterium)
Derived from the reference map by orthology, which does not show that the pathway is active here.
Class: Pathway map

De novo pyrimidine biosynthesis, glutamine (+ PRPP) => UMP (module M00051, complete in this genome):
Step 1: L-Glutamine => Carbamoyl phosphate. 2 ATP + L-Glutamine + HCO3- + H2O <=> 2 ADP + Orthophosphate + L-Glutamate + Carbamoyl phosphate (R00575, EC 6.3.5.5). Catalysed by carbamoyl-phosphate synthase large subunit: Balac_0626; carbamoyl-phosphate synthase small subunit: Balac_0625.
Step 2: Carbamoyl phosphate => N-Carbamoyl-L-aspartate. Carbamoyl phosphate + L-Aspartate <=> Orthophosphate + N-Carbamoyl-L-aspartate (R01397, EC 2.1.3.2). Catalysed by aspartate carbamoyltransferase catalytic subunit: pyrB (Balac_0880); aspartate carbamoyltransferase regulatory subunit: Balac_0879.
Step 3: N-Carbamoyl-L-aspartate => (S)-Dihydroorotate. (S)-Dihydroorotate + H2O <=> N-Carbamoyl-L-aspartate (R01993, EC 3.5.2.3). Catalysed by dihydroorotase: Balac_0878.
Step 4: (S)-Dihydroorotate => Orotate. (S)-Dihydroorotate + Quinone <=> Orotate + Hydroquinone (R01868, EC 1.3.5.2). Catalysed by dihydroorotate dehydrogenase: Balac_1355. Alternatively: (S)-Dihydroorotate + NAD+ <=> Orotate + H+ + NADH (R01869, EC 1.3.1.14). Catalysed by dihydroorotate dehydrogenase electron transfer subunit: Balac_0876; dihydroorotate dehydrogenase (NAD+) catalytic subunit: Balac_0875.
Step 5: Orotate + 5-Phospho-alpha-D-ribose 1-diphosphate => Orotidine 5'-phosphate. Orotidine 5'-phosphate + Diphosphate <=> Orotate + 5-Phospho-alpha-D-ribose 1-diphosphate (R01870, EC 2.4.2.10). Catalysed by orotate phosphoribosyltransferase: pyrE (Balac_0874), Balac_1479.
Step 6: Orotidine 5'-phosphate => UMP. Orotidine 5'-phosphate <=> UMP + CO2 (R00965, EC 4.1.1.23). Catalysed by orotidine-5'-phosphate decarboxylase: Balac_0627, Balac_0877.

Adenine ribonucleotide biosynthesis, IMP => ADP,ATP (module M00049, partly present):
Step 1: IMP => N6-(1,2-Dicarboxyethyl)-AMP. GTP + IMP + L-Aspartate <=> GDP + Orthophosphate + N6-(1,2-Dicarboxyethyl)-AMP (R01135, EC 6.3.4.4). Catalysed by adenylosuccinate synthase: Balac_0129.
Step 2: N6-(1,2-Dicarboxyethyl)-AMP => AMP. N6-(1,2-Dicarboxyethyl)-AMP <=> Fumarate + AMP (R01083, EC 4.3.2.2). Catalysed by adenylosuccinate lyase: Balac_0644.
Step 3: AMP => ADP. ATP + AMP <=> 2 ADP (R00127, EC 2.7.4.3). Catalysed by adenylate kinase: adk (Balac_0403).
Step 4: ADP => ATP. Reaction R00331. No gene is listed for this step.

Pyrimidine ribonucleotide biosynthesis, UMP => UDP/UTP,CDP/CTP (module M00052, partly present):
Step 1: UMP <=> UDP. ATP + UMP <=> ADP + UDP (R00158, EC 2.7.4.22). Catalysed by uridylate kinase: Balac_0775.
Step 2: UDP <=> UTP. Reaction R00156. No gene is listed for this step.
Step 3: UTP => CTP. ATP + UTP + Ammonia <=> ADP + Orthophosphate + CTP (R00571, EC 6.3.4.2). Catalysed by CTP synthase: Balac_0922. Alternatively: ATP + UTP + L-Glutamine + H2O <=> ADP + Orthophosphate + CTP + L-Glutamate (R00573, EC 6.3.4.2). Catalysed by CTP synthase: Balac_0922.
Step 4: CTP <=> CDP. Reaction R00570. No gene is listed for this step.

C1-unit interconversion, prokaryotes (module M00140, partly present):
Step 1: Tetrahydrofolate => 5,10-Methylenetetrahydrofolate. Reaction R00945. No gene is listed for this step.
Step 2: 5,10-Methylenetetrahydrofolate <=> 5,10-Methenyltetrahydrofolate. 5,10-Methylenetetrahydrofolate + NADP+ <=> 5,10-Methenyltetrahydrofolate + NADPH (R01220, EC 1.5.1.5). Catalysed by methylenetetrahydrofolate dehydrogenase (NADP+) / methenyltetrahydrofolate cyclohydrolase: Balac_0989.
Step 3: 5,10-Methenyltetrahydrofolate <=> 10-Formyltetrahydrofolate. 5,10-Methenyltetrahydrofolate + H2O <=> 10-Formyltetrahydrofolate + H+ (R01655, EC 3.5.4.9). Catalysed by methylenetetrahydrofolate dehydrogenase (NADP+) / methenyltetrahydrofolate cyclohydrolase: Balac_0989.
Step 4: 10-Formyltetrahydrofolate => Tetrahydrofolate. Tetrahydrofolate + Formate + ATP <=> ADP + Orthophosphate + 10-Formyltetrahydrofolate (R00943, EC 6.3.4.3). Catalysed by formate--tetrahydrofolate ligase: Balac_0228.

Coenzyme A biosynthesis, pantothenate => CoA (module M00120, partly present):
Step 1: Pantothenate => D-4'-Phosphopantothenate. ATP + Pantothenate <=> ADP + D-4'-Phosphopantothenate (R03018, EC 2.7.1.33). Catalysed by type III pantothenate kinase: Balac_0557.
Step 2: D-4'-Phosphopantothenate => (R)-4'-Phosphopantothenoyl-L-cysteine. Reaction R04230 or R04231. No gene is listed for this step.
Step 3: (R)-4'-Phosphopantothenoyl-L-cysteine => Pantetheine 4'-phosphate. Reaction R03269. No gene is listed for this step.
Step 4: Pantetheine 4'-phosphate => Dephospho-CoA. ATP + Pantetheine 4'-phosphate <=> Diphosphate + Dephospho-CoA (R03035, EC 2.7.7.3). Catalysed by pantetheine-phosphate adenylyltransferase: Balac_0281.
Step 5: Dephospho-CoA => CoA. ATP + Dephospho-CoA <=> ADP + CoA (R00130, EC 2.7.1.24). Catalysed by dephospho-CoA kinase: Balac_0987.

Further reactions:
L-Glutamate => L-Glutamyl-tRNA(Glu). tRNA(Glu) + L-Glutamate + ATP <=> L-Glutamyl-tRNA(Glu) + Diphosphate + AMP (R05578, EC 6.1.1.17). Catalysed by glutamyl-tRNA synthetase: gltX (Balac_0236).
Riboflavin => FMN. ATP + Riboflavin <=> ADP + FMN (R00549, EC 2.7.1.26). Catalysed by riboflavin kinase / FMN adenylyltransferase: Balac_0417.
FMN => FAD. ATP + FMN <=> Diphosphate + FAD (R00161, EC 2.7.7.2). Catalysed by riboflavin kinase / FMN adenylyltransferase: Balac_0417.
4-Amino-2-methyl-5-(phosphooxymethyl)pyrimidine => 4-Amino-5-hydroxymethyl-2-methylpyrimidine diphosphate. ATP + 4-Amino-2-methyl-5-(phosphooxymethyl)pyrimidine <=> ADP + 4-Amino-5-hydroxymethyl-2-methylpyrimidine diphosphate (R04509, EC 2.7.4.7). Catalysed by hydroxymethylpyrimidine kinase / phosphomethylpyrimidine kinase / thiamine-phosphate diphosphorylase: Balac_1237.
4-Amino-5-hydroxymethyl-2-methylpyrimidine diphosphate + 2-(2-Carboxy-4-methylthiazol-5-yl)ethyl phosphate => Thiamin monophosphate. 4-Amino-5-hydroxymethyl-2-methylpyrimidine diphosphate + 2-(2-Carboxy-4-methylthiazol-5-yl)ethyl phosphate <=> Thiamin monophosphate + Diphosphate + CO2 (R10712, EC 2.5.1.3). Catalysed by hydroxymethylpyrimidine kinase / phosphomethylpyrimidine kinase / thiamine-phosphate diphosphorylase: Balac_1237.
1,4-Dihydroxy-2-naphthoate + all-trans-Polyprenyl diphosphate => Demethylmenaquinol. all-trans-Polyprenyl diphosphate + 1,4-Dihydroxy-2-naphthoate <=> Demethylmenaquinol + Diphosphate + CO2 (R10757, EC 2.5.1.74). Catalysed by 1,4-dihydroxy-2-naphthoate polyprenyltransferase: Balac_0445.
Nicotinate D-ribonucleotide => Deamino-NAD+. ATP + Nicotinate D-ribonucleotide <=> Diphosphate + Deamino-NAD+ (R03005, EC 2.7.7.18). Catalysed by nicotinate-nucleotide adenylyltransferase: nadD (Balac_0741).
Deamino-NAD+ => NAD+. ATP + Deamino-NAD+ + L-Glutamine + H2O <=> AMP + Diphosphate + NAD+ + L-Glutamate (R00257, EC 6.3.5.1). Catalysed by NAD+ synthase (glutamine-hydrolysing): Balac_1085, Balac_1583.
D-Fructose 6-phosphate => D-Mannose 6-phosphate. D-Mannose 6-phosphate <=> D-Fructose 6-phosphate (R00772, EC 5.3.1.8). Catalysed by mannose-6-phosphate isomerase: Balac_0448.
7,8-Dihydroneopterin => 6-(Hydroxymethyl)-7,8-dihydropterin. 7,8-Dihydroneopterin <=> Glycolaldehyde + 6-(Hydroxymethyl)-7,8-dihydropterin (R03504, EC 4.1.2.25). Catalysed by dihydroneopterin aldolase / 2-amino-4-hydroxy-6-hydroxymethyldihydropteridine diphosphokinase: Balac_0500.
Dihydropteroate => Dihydrofolate. ATP + Dihydropteroate + L-Glutamate <=> ADP + Orthophosphate + Dihydrofolate (R02237, EC 6.3.2.12, 6.3.2.17). Catalysed by dihydrofolate synthase / folylpolyglutamate synthase: Balac_1170.
Dihydrofolate <=> Tetrahydrofolate. Tetrahydrofolate + NAD+ <=> Dihydrofolate + NADH + H+ (R00936, EC 1.5.1.3). Catalysed by dihydrofolate reductase: Balac_0458.
Dihydrofolate <=> Tetrahydrofolate. Tetrahydrofolate + NADP+ <=> Dihydrofolate + NADPH + H+ (R00939, EC 1.5.1.3). Catalysed by dihydrofolate reductase: Balac_0458.
D-Glucose 1-phosphate => UDP-glucose. UTP + D-Glucose 1-phosphate <=> Diphosphate + UDP-glucose (R00289, EC 2.7.7.9). Catalysed by UTP--glucose-1-phosphate uridylyltransferase: Balac_0808.
UDP-glucose => UDP-glucuronate. UDP-glucose + H2O + 2 NAD+ <=> UDP-glucuronate + 2 NADH + 2 H+ (R00286, EC 1.1.1.22). Catalysed by UDPglucose 6-dehydrogenase: Balac_1388.
2-Oxo-3-hydroxy-4-phosphobutanoate <=> O-Phospho-4-hydroxy-L-threonine. O-Phospho-4-hydroxy-L-threonine + 2-Oxoglutarate <=> 2-Oxo-3-hydroxy-4-phosphobutanoate + L-Glutamate (R05085, EC 2.6.1.52). Catalysed by phosphoserine aminotransferase: Balac_0451.
2-Dehydropantoate => (R)-Pantoate. (R)-Pantoate + NADP+ <=> 2-Dehydropantoate + NADPH + H+ (R02472, EC 1.1.1.169). Catalysed by 2-dehydropantoate 2-reductase: Balac_1274.
Thiamine => Thiamin diphosphate. ATP + Thiamine <=> AMP + Thiamin diphosphate (R00619, EC 2.7.6.2). Catalysed by thiamine pyrophosphokinase: Balac_1161.
L-Valine <=> 3-Methyl-2-oxobutanoic acid. L-Valine + 2-Oxoglutarate <=> 3-Methyl-2-oxobutanoic acid + L-Glutamate (R01214, EC 2.6.1.42). Catalysed by branched-chain amino acid aminotransferase: Balac_0897.
L-Glutamate => gamma-L-Glutamyl-L-cysteine. ATP + L-Glutamate + L-Cysteine <=> ADP + Orthophosphate + gamma-L-Glutamyl-L-cysteine (R00894, EC 6.3.2.2). Catalysed by glutamate---cysteine ligase: Balac_1309.
D-Ribose 5-phosphate + D-Glyceraldehyde 3-phosphate + L-Glutamine => Pyridoxal phosphate. D-Ribose 5-phosphate + D-Glyceraldehyde 3-phosphate + L-Glutamine <=> Pyridoxal phosphate + L-Glutamate + 3 H2O + Orthophosphate (R10089, EC 4.3.3.6). Catalysed by pyridoxal 5'-phosphate synthase pdxS subunit: Balac_1397; pyridoxal 5'-phosphate synthase pdxT subunit: Balac_1398.
Chorismate => 4-Amino-4-deoxychorismate. Chorismate + L-Glutamine <=> 4-Amino-4-deoxychorismate + L-Glutamate (R01716, EC 2.6.1.85). Catalysed by para-aminobenzoate synthetase component II: Balac_0083.
4-Methyl-5-(2-phosphooxyethyl)thiazole + 4-Amino-5-hydroxymethyl-2-methylpyrimidine diphosphate => Thiamin monophosphate. 4-Amino-5-hydroxymethyl-2-methylpyrimidine diphosphate + 4-Methyl-5-(2-phosphooxyethyl)thiazole <=> Diphosphate + Thiamin monophosphate (R03223, EC 2.5.1.3). Catalysed by hydroxymethylpyrimidine kinase / phosphomethylpyrimidine kinase / thiamine-phosphate diphosphorylase: Balac_1237.
NAD+ => NADP+. ATP + NAD+ <=> ADP + NADP+ (R00104, EC 2.7.1.23). Catalysed by NAD+ kinase: Balac_0735.
Dihydrofolate <=> Folate. Dihydrofolate + NAD+ <=> Folate + NADH + H+ (R02235, EC 1.5.1.3). Catalysed by dihydrofolate reductase: Balac_0458.
Folate => Tetrahydrofolate. Tetrahydrofolate + 2 NAD+ <=> Folate + 2 NADH + 2 H+ (R00937, EC 1.5.1.3). Catalysed by dihydrofolate reductase: Balac_0458.
Tetrahydrofolate <=> THF-L-glutamate. ATP + Tetrahydrofolate + L-Glutamate <=> ADP + Orthophosphate + THF-L-glutamate (R00942, EC 6.3.2.17). Catalysed by dihydrofolate synthase / folylpolyglutamate synthase: Balac_1170.
Folate => Tetrahydrofolate. Tetrahydrofolate + 2 NADP+ <=> Folate + 2 NADPH + 2 H+ (R00940, EC 1.5.1.3). Catalysed by dihydrofolate reductase: Balac_0458.
Dihydrofolate <=> Folate. Dihydrofolate + NADP+ <=> Folate + NADPH + H+ (R02236, EC 1.5.1.3). Catalysed by dihydrofolate reductase: Balac_0458.
UDP-glucuronate <=> UDP-D-galacturonate (R01385, EC 5.1.3.6). Catalysed by UDP-glucuronate 4-epimerase: Balac_1399.
Thiamine => 5-(2-Hydroxyethyl)-4-methylthiazole + 4-Amino-5-hydroxymethyl-2-methylpyrimidine. Thiamine + H2O <=> 4-Amino-5-hydroxymethyl-2-methylpyrimidine + 5-(2-Hydroxyethyl)-4-methylthiazole + H+ (R02133, EC 3.5.99.2). Catalysed by thiaminase (transcriptional activator TenA): Balac_0685.
4-Amino-5-hydroxymethyl-2-methylpyrimidine => 4-Amino-2-methyl-5-(phosphooxymethyl)pyrimidine. ATP + 4-Amino-5-hydroxymethyl-2-methylpyrimidine <=> ADP + 4-Amino-2-methyl-5-(phosphooxymethyl)pyrimidine (R03471, EC 2.7.1.49). Catalysed by hydroxymethylpyrimidine kinase / phosphomethylpyrimidine kinase / thiamine-phosphate diphosphorylase: Balac_1237.
5-(2-Hydroxyethyl)-4-methylthiazole => 4-Methyl-5-(2-phosphooxyethyl)thiazole. ATP + 5-(2-Hydroxyethyl)-4-methylthiazole <=> ADP + 4-Methyl-5-(2-phosphooxyethyl)thiazole (R04448, EC 2.7.1.50). Catalysed by hydroxyethylthiazole kinase: Balac_1236.
Enzyme N6-(dihydrolipoyl)lysine <=> Enzyme N6-(lipoyl)lysine. Enzyme N6-(dihydrolipoyl)lysine + NAD+ <=> Enzyme N6-(lipoyl)lysine + NADH + H+ (R07618, EC 1.8.1.4). Catalysed by dihydrolipoyl dehydrogenase: Balac_0700.
Pyridoxal <=> Pyridoxal phosphate. ATP + Pyridoxal <=> ADP + Pyridoxal phosphate (R00174, EC 2.7.1.35). Catalysed by pyridoxine kinase: Balac_1064.
L-Methionine => S-Adenosyl-L-methionine. Orthophosphate + Diphosphate + S-Adenosyl-L-methionine <=> ATP + L-Methionine + H2O (R00177, EC 2.5.1.6). Catalysed by S-adenosylmethionine synthetase: Balac_0631.
Nicotinate => Nicotinate D-ribonucleotide. Nicotinate D-ribonucleotide + Diphosphate + ADP + Orthophosphate <=> Nicotinate + 5-Phospho-alpha-D-ribose 1-diphosphate + ATP + H2O + H+ (R01724, EC 6.3.4.21). Catalysed by nicotinate phosphoribosyltransferase: Balac_0284.
Pyridoxine <=> Pyridoxine phosphate. ATP + Pyridoxine <=> ADP + Pyridoxine phosphate (R01909, EC 2.7.1.35). Catalysed by pyridoxine kinase: Balac_1064.
Octanoic acid => [Lipoyl-carrier protein E2]-N6-octanoyl-L-lysine. ATP + Octanoic acid + Lipoyl-carrier protein E2 <=> [Lipoyl-carrier protein E2]-N6-octanoyl-L-lysine + AMP + Diphosphate (R12429, EC 6.3.1.20). Catalysed by lipoate---protein ligase: Balac_1359.
7,8-Dihydrobiopterin => Tetrahydrobiopterin. Tetrahydrobiopterin + NADP+ <=> 7,8-Dihydrobiopterin + NADPH + H+ (R11765, EC 1.5.1.3). Catalysed by dihydrofolate reductase: Balac_0458.
THF-polyglutamate <=> THF-polyglutamate. ATP + THF-polyglutamate(n) + L-Glutamate <=> ADP + Orthophosphate + THF-polyglutamate(n+1) (R04241, EC 6.3.2.17). Catalysed by dihydrofolate synthase / folylpolyglutamate synthase: Balac_1170.

Modules complete in this genome:
De novo pyrimidine biosynthesis, glutamine (+ PRPP) => UMP (M00051)
Pyridoxal phosphate biosynthesis, R5P + glyceraldehyde-3P + glutamine => pyridoxal-P (M00916)
